A KEGG organism pathway
Organism: Bifidobacterium adolescentis JCM 19861 (Prokaryotes > Bacteria > Actinomycetota > Bifidobacterium)
Genes are placed on KEGG's reference pathway by orthology. The organism may not use every step.

Reactions:
- L-Tyrosine <=> 3-(4-Hydroxyphenyl)pyruvate. L-Tyrosine + 2-Oxoglutarate <=> 3-(4-Hydroxyphenyl)pyruvate + L-Glutamate (R00734, EC 2.6.1.1, 2.6.1.9). Catalysed by aspartate aminotransferase: B19861_02430; histidinol-phosphate aminotransferase: B19861_14200; aspartate aminotransferase: B19861_01890.
- Prephenate => 3-(4-Hydroxyphenyl)pyruvate. Prephenate + NAD+ <=> 3-(4-Hydroxyphenyl)pyruvate + CO2 + NADH + H+ (R01728, EC 1.3.1.12). Catalysed by prephenate dehydrogenase: B19861_12880.

This pathway is Novobiocin biosynthesis - Bifidobacterium adolescentis JCM 19861.
KEGG pathway bfj00401
Class: Metabolism > Biosynthesis of other secondary metabolites
